Phenylalanine metabolism in Staphylococcus epidermidis NIH051668
Subsystem of AGORA2 Staphylococcus epidermidis NIH051668, a genome-scale metabolic model of Staphylococcus epidermidis NIH051668, version 2.01. It holds 13 reactions and 14 genes.

reaction | equation | compartment | EC | gene rule | PMID
DDPA: 3-deoxy-D-arabino-heptulosonate 7-phosphate synthetase | D-Erythrose 4-phosphate + H2O + Phosphoenolpyruvate => 2-Dehydro-3-deoxy-D-arabino-heptonate 7-phosphate + phosphate | cytosol | 4.1.2.15 | HMPREF1386_RS07145 and unknown genes | -
DHQS: 3-dehydroquinate synthase | 2-Dehydro-3-deoxy-D-arabino-heptonate 7-phosphate => 3-Dehydroquinate + phosphate | cytosol | 4.2.3.4 | aroB or HMPREF1386_RS08335 | -
DHQTi: 3-dehydroquinate dehydratase, irreversible | 3-Dehydroquinate => 3-Dehydroshikimate + H2O | cytosol | 4.2.1.10 | HMPREF1386_RS11180 | -
SHK3Dr: shikimate dehydrogenase | 3-Dehydroshikimate + H+ + NADPH <=> NADP+ + Shikimate | cytosol | 1.1.1.25 | HMPREF1386_RS07750 or WP_002469510.1 | -
SHKK: shikimate kinase | ATP + Shikimate => ADP + H+ + Shikimate 5-phosphate | cytosol | 2.7.1.71 | 1155131.3.958_1.peg | -
PSCVT: 3-phosphoshikimate 1-carboxyvinyltransferase | Phosphoenolpyruvate + Shikimate 5-phosphate <=> 5-O-(1-Carboxyvinyl)-3-phosphoshikimate + phosphate | cytosol | 2.5.1.19 | 1155131.3.889_6.peg | -
CHORS: chorismate synthase | 5-O-(1-Carboxyvinyl)-3-phosphoshikimate => chorismate + phosphate | cytosol | 4.2.3.5 | 1155131.3.891.peg | -
CHORM: chorismate mutase | chorismate => Prephenate | cytosol | 5.4.99.5 | 1155131.3.1140_10.peg | -
LARGNAT: L-arogenate:2-oxoglutarate aminotransferase | L-Arogenate + Oxaloacetate <=> L-aspartate + Prephenate | cytosol | 2.6.1.57 | 1155131.3.2230_21.peg | -
PPNDH: prephenate dehydratase | H+ + Prephenate => CO2 + H2O + keto-phenylpyruvate | cytosol | 4.2.1.51 | 1155131.3.2202_13.peg | -
PHEAT: D-Phenylalanine:2-oxoglutarate aminotransferase | 2-Oxoglutarate + D-Phenylalanine <=> D-Glutamate + keto-phenylpyruvate | cytosol | - | dat | -
PHETA1: Phenylalanine Transaminase | 2-Oxoglutarate + L-phenylalanine <=> L-glutamate + keto-phenylpyruvate | cytosol | 2.6.1.1, 2.6.1.42, 2.6.1.5, 2.6.1.57, 2.6.1.58, 2.6.1.9 | 1155131.3.2230_21.peg | -
DHLPHEOR: 3,4-dihydroxy-L-phenylalanine:oxygen oxidoreductase (deaminating) | 2 L-dopa <=> 2 3-(4-hydroxyphenyl)pyruvate + 2 Ammonium | cytosol | - | WP_001054882.1 | -

Genes: 1155131.3.1140_10.peg, 1155131.3.891.peg, HMPREF1386_RS07145, WP_001054882.1, aroB, HMPREF1386_RS08335, HMPREF1386_RS11180, 1155131.3.2230_21.peg, dat, 1155131.3.2202_13.peg, 1155131.3.889_6.peg, HMPREF1386_RS07750, WP_002469510.1, 1155131.3.958_1.peg